protein (wtscott31/megasphaera-mjr8396c-gem): cis-vaccenate biosynthesis
Organism: Bifidobacterium adolescentis
32 reactions and 6 genes.

- H+ + NADH + But-2-enoyl-[acyl-carrier protein] => NAD + Butyryl-ACP in the cytosol. Butyryl-[acyl-carrier protein]:malonyl-CoA C-acyltransferase(decarboxylating, oxoacyl- and enoyl-reducing) (EC 2.3.1.85, 2.3.1.86), encoded by WP_003809451.1 or WP_033499457.1 or WP_038444020.1 or WP_038444429.1 or WP_038445168.1.
- H+ + Butyryl-ACP + Malonyl-acyl-carrierprotein- => CO2 + 3-Oxohexanoyl-[acp] + ACP in the cytosol. butyryl-[acyl-carrier protein]:malonyl-[acyl-carrier-protein] C-acyltransferase (decarboxylating) (EC 2.3.1.85, 2.3.1.86), encoded by WP_003809451.1 or WP_033499457.1 or WP_038444429.1 or WP_038445168.1.
- NADP + D-3-Hydroxyhexanoyl-[acp] <=> H+ + NADPH + 3-Oxohexanoyl-[acp] in the cytosol. (3R)-3-Hydroxyhexanoyl-[acyl-carrier-protein]:NADP+ oxidoreductase (EC 2.3.1.85, 2.3.1.86), encoded by WP_003809451.1 or WP_033499457.1 or WP_038444020.1 or WP_038444429.1 or WP_038445168.1.
- H+ + NADH + (2E)-Dodecenoyl-[acp] => NAD + Dodecanoyl-ACP in the cytosol. Dodecanoyl-[acyl-carrier protein]:malonyl-CoA C-acyltransferase(decarboxylating, oxoacyl- and enoyl-reducing) (EC 2.3.1.85, 2.3.1.86), encoded by WP_003809451.1 or WP_033499457.1 or WP_038444020.1 or WP_038444429.1 or WP_038445168.1.
- H+ + Dodecanoyl-ACP + Malonyl-acyl-carrierprotein- => CO2 + 3-oxotetradecanoyl-acp + ACP in the cytosol. dodecanoyl-[acyl-carrier-protein]:malonyl-[acyl-carrier-protein] C-acyltransferase (decarboxylating) (EC 2.3.1.85, 2.3.1.86), encoded by WP_003809451.1 or WP_033499457.1 or WP_038444429.1 or WP_038445168.1.
- NADP + HMA <=> H+ + NADPH + 3-oxotetradecanoyl-acp in the cytosol. (3R)-3-Hydroxytetradecanoyl-[acyl-carrier-protein]:NADP+ oxidoreductase (EC 2.3.1.85, 2.3.1.86), encoded by WP_003809451.1 or WP_033499457.1 or WP_038444020.1 or WP_038444429.1 or WP_038445168.1.
- H2O + Dodecanoyl-ACP => H+ + ACP + ddca in the cytosol. Dodecanoyl-[acyl-carrier-protein] hydrolase (EC 3.1.2.21), encoded by WP_038445502.1.
- D-3-Hydroxyhexanoyl-[acp] <=> H2O + (2E)-Hexenoyl-[acp] in the cytosol. (3R)-3-Hydroxybutanoyl-[acyl-carrier-protein] hydro-lyase (EC 2.3.1.85, 2.3.1.86), encoded by WP_003809451.1 or WP_033499457.1 or WP_038444020.1 or WP_038444429.1 or WP_038445168.1.
- H+ + NADH + (2E)-Hexenoyl-[acp] => NAD + Hexanoyl-ACP in the cytosol. Hexanoyl-[acyl-carrier protein]:malonyl-CoA C-acyltransferase(decarboxylating, oxoacyl- and enoyl-reducing) (EC 2.3.1.85, 2.3.1.86), encoded by WP_003809451.1 or WP_033499457.1 or WP_038444020.1 or WP_038444429.1 or WP_038445168.1.
- H+ + Hexanoyl-ACP + Malonyl-acyl-carrierprotein- => CO2 + 3-oxooctanoyl-acp + ACP in the cytosol. hexanoyl-[acyl-carrier protein]:malonyl-[acyl-carrier-protein] C-acyltransferase (decarboxylating) (EC 2.3.1.85, 2.3.1.86), encoded by WP_003809451.1 or WP_033499457.1 or WP_038444429.1 or WP_038445168.1.
- NADP + (R)-3-Hydroxyoctanoyl-[acyl-carrier protein] <=> H+ + NADPH + 3-oxooctanoyl-acp in the cytosol. (3R)-3-Hydroxyoctanoyl-[acyl-carrier-protein]:NADP+ oxidoreductase (EC 2.3.1.85, 2.3.1.86), encoded by WP_003809451.1 or WP_033499457.1 or WP_038444020.1 or WP_038444429.1 or WP_038445168.1.
- R-3-hydroxypalmitoyl-acyl-carrierprotein- <=> H2O + (2E)-Hexadecenoyl-[acp] in the cytosol. (3R)-3-Hydroxypalmitoyl-[acyl-carrier-protein] hydro-lyase (EC 2.3.1.85, 2.3.1.86), encoded by WP_003809451.1 or WP_033499457.1 or WP_038444020.1 or WP_038444429.1 or WP_038445168.1.
- H+ + NADH + (2E)-Hexadecenoyl-[acp] => NAD + hexadecanoyl-acp in the cytosol. Hexadecanoyl-[acyl-carrier protein]:malonyl-CoA C-acyltransferase(decarboxylating, oxoacyl- and enoyl-reducing) (EC 2.3.1.85, 2.3.1.86), encoded by WP_003809451.1 or WP_033499457.1 or WP_038444020.1 or WP_038444429.1 or WP_038445168.1.
- (R)-3-Hydroxyoctanoyl-[acyl-carrier protein] => H2O + (2E)-Octenoyl-[acp] in the cytosol. (3R)-3-Hydroxybutanoyl-[acyl-carrier-protein] hydro-lyase (EC 2.3.1.85, 2.3.1.86), encoded by WP_003809451.1 or WP_033499457.1 or WP_038444020.1 or WP_038444429.1 or WP_038445168.1.
- H+ + NADH + (2E)-Octenoyl-[acp] => NAD + Octanoyl-ACP in the cytosol. Octanoyl-[acyl-carrier protein]:malonyl-CoA C-acyltransferase(decarboxylating, oxoacyl- and enoyl-reducing) (EC 2.3.1.85, 2.3.1.86), encoded by WP_003809451.1 or WP_033499457.1 or WP_038444020.1 or WP_038444429.1 or WP_038445168.1.
- H+ + Octanoyl-ACP + Malonyl-acyl-carrierprotein- => CO2 + 3-oxodecanoyl-acp + ACP in the cytosol. Octanoyl-[acyl-carrier protein]:malonyl-[acyl-carrier-protein] C-acyltransferase (decarboxylating) (EC 2.3.1.85, 2.3.1.86), encoded by WP_003809451.1 or WP_033499457.1 or WP_038444429.1 or WP_038445168.1.
- H+ + NADPH + 3-oxodecanoyl-acp => NADP + (R)-3-Hydroxydecanoyl-[acyl-carrier protein] in the cytosol. (3R)-3-Hydroxydecanoyl-[acyl-carrier-protein]:NADP+ oxidoreductase (EC 2.3.1.85, 2.3.1.86), encoded by WP_003809451.1 or WP_033499457.1 or WP_038444020.1 or WP_038444429.1 or WP_038445168.1.
- (R)-3-Hydroxydecanoyl-[acyl-carrier protein] <=> H2O + (2E)-Decenoyl-[acp] in the cytosol. (3R)-3-Hydroxybutanoyl-[acyl-carrier-protein] hydro-lyase (EC 2.3.1.85, 2.3.1.86), encoded by WP_003809451.1 or WP_033499457.1 or WP_038444020.1 or WP_038444429.1 or WP_038445168.1.
- H+ + NADH + (2E)-Decenoyl-[acp] => NAD + Decanoyl-ACP in the cytosol. Decanoyl-[acyl-carrier protein]:malonyl-CoA C-acyltransferase(decarboxylating, oxoacyl- and enoyl-reducing) (EC 2.3.1.85, 2.3.1.86), encoded by WP_003809451.1 or WP_033499457.1 or WP_038444020.1 or WP_038444429.1 or WP_038445168.1.
- H+ + Decanoyl-ACP + Malonyl-acyl-carrierprotein- => CO2 + 3-oxododecanoyl-acp + ACP in the cytosol. Decanoyl-[acyl-carrier protein]:malonyl-[acyl-carrier-protein] C-acyltransferase (decarboxylating) (EC 2.3.1.85, 2.3.1.86), encoded by WP_003809451.1 or WP_033499457.1 or WP_038444429.1 or WP_038445168.1.
- NADP + D-3-Hydroxydodecanoyl-[acp] <=> H+ + NADPH + 3-oxododecanoyl-acp in the cytosol. (3R)-3-Hydroxydodecanoyl-[acyl-carrier-protein]:NADP+ oxidoreductase (EC 2.3.1.85, 2.3.1.86), encoded by WP_003809451.1 or WP_033499457.1 or WP_038444020.1 or WP_038444429.1 or WP_038445168.1.
- H2O + Decanoyl-ACP => H+ + ACP + Decanoate in the cytosol. fatty-acyl-ACP hydrolase (EC 3.1.2.14), no gene assigned.
- H2O + Octanoyl-ACP => H+ + ACP + octanoate in the cytosol. fatty-acyl-ACP hydrolase (EC 3.1.2.14), no gene assigned.
- HMA <=> H2O + (2E)-Tetradecenoyl-[acp] in the cytosol. (3R)-3-Hydroxypalmitoyl-[acyl-carrier-protein] hydro-lyase (EC 2.3.1.85, 2.3.1.86), encoded by WP_003809451.1 or WP_033499457.1 or WP_038444020.1 or WP_038444429.1 or WP_038445168.1.
- H+ + NADH + (2E)-Tetradecenoyl-[acp] => NAD + Myristoyl-ACP in the cytosol. Tetradecanoyl-[acyl-carrier protein]:malonyl-CoA C-acyltransferase(decarboxylating, oxoacyl- and enoyl-reducing) (EC 2.3.1.85, 2.3.1.86), encoded by WP_003809451.1 or WP_033499457.1 or WP_038444020.1 or WP_038444429.1 or WP_038445168.1.
- H+ + Myristoyl-ACP + Malonyl-acyl-carrierprotein- => CO2 + 3-oxohexadecanoyl-acp + ACP in the cytosol. Tetradecanoyl-[acyl-carrier protein]:malonyl-[acyl-carrier-protein] C-acyltransferase (decarboxylating) (EC 2.3.1.85, 2.3.1.86), encoded by WP_003809451.1 or WP_033499457.1 or WP_038444429.1 or WP_038445168.1.
- NADP + R-3-hydroxypalmitoyl-acyl-carrierprotein- <=> H+ + NADPH + 3-oxohexadecanoyl-acp in the cytosol. (3R)-3-Hydroxypalmitoyl-[acyl-carrier-protein]:NADP+ oxidoreductase (EC 2.3.1.85, 2.3.1.86), encoded by WP_003809451.1 or WP_033499457.1 or WP_038444020.1 or WP_038444429.1 or WP_038445168.1.
- H2O + Myristoyl-ACP => H+ + ACP + Myristic acid in the cytosol. fatty-acyl-ACP hydrolase (EC 3.1.2.14), no gene assigned.
- NADP + (R)-3-Hydroxybutanoyl-[acyl-carrier protein] <=> H+ + NADPH + Acetoacetyl-ACP in the cytosol. (3R)-3-Hydroxybutanoyl-[acyl-carrier protein]:NADP+ oxidoreductase (EC 2.3.1.85, 2.3.1.86), encoded by WP_003809451.1 or WP_033499457.1 or WP_038444020.1 or WP_038444429.1 or WP_038445168.1.
- H+ + Malonyl-acyl-carrierprotein- + Acetyl-ACP => CO2 + Acetoacetyl-ACP + ACP in the cytosol. Acyl-[acyl-carrier-protein]:malonyl-[acyl-carrier-protein] C-acyltransferase (decarboxylating) (EC 2.3.1.85, 2.3.1.86), encoded by WP_003809451.1 or WP_033499457.1 or WP_038444429.1 or WP_038445168.1.
- H2O + Octadecanoyl-ACP => H+ + ACP + ocdca in the cytosol. fatty-acyl-ACP hydrolase (EC 3.1.2.14), no gene assigned.
- H2O + Stearoyl-[acyl-carrier protein] => H+ + ACP + ocdca in the cytosol. RXN-9548 (EC 3.1.2.14), no gene assigned.